KBase model GCF_001553195.1: Pyruvate metabolism
Organism: Mycoplasmopsis canis PG 14
4 reactions and 1 gene.
The model file names no subsystems; reactions are grouped by the subsystem or pathway that their identifiers have in BiGG, VMH, KEGG or MetaCyc, so a group may be only a fragment of its pathway.

1. (R)-Lactate:ferricytochrome-c 2-oxidoreductase (rxn00146_c0), EC 1.1.2.4
   2 Cytochrome c3+ + D-Lactate ⇌ Pyruvate + 2 H+ + 2 Cytochrome c2+  (cytosol)
   Genes: AXW82_RS01105
   KEGG R00197

2. (R)-Lactate:NAD+ oxidoreductase (rxn00500_c0), EC 1.1.1.28
   NAD + D-Lactate ⇌ NADH + Pyruvate + H+  (cytosol)
   Genes: AXW82_RS01105
   KEGG R00704

3. pyruvate:oxygen 2-oxidoreductase (CoA-acetylating) (rxn00156_c0), EC 1.2.3.6
   O2 + CoA + Pyruvate + H+ → CO2 + Acetyl-CoA + H2O2  (cytosol)
   KEGG R00211

4. Acetyl-CoA:formate C-acetyltransferase (rxn00157_c0), EC 2.3.1.54
   CoA + Pyruvate → Acetyl-CoA + Formate  (cytosol)
   KEGG R00212